GCA_003697165.2 (dienerlab/2026_strain_course): Reactions with no subsystem (part 2 of 3)
Organism: an organism or community that the file does not name
347 reactions and 368 genes.

103. D-Gluconate:NADP+ 5-oxidoreductase, EC 1.1.1.69
   NADP + GLCN <-> H+ + NADPH + 5-Dehydrogluconate  (cytosol)
   KEGG R01740; MetaNetX MNXR95065

104. L-Idonate:NADP oxidoreductase, EC 1.1.1.264
   NADP + L-Idonate <-> H+ + NADPH + 5-Dehydrogluconate  (cytosol)
   KEGG R05684; MetaNetX MNXR100802

105. D-glucarate transport via proton symport, reversible, EC 2.A.3.1.-
   H+ [extracellular space] + D-Glucarate [extracellular space] <-> H+ [cytosol] + D-Glucarate [cytosol]
   Genes: CP033092_2_1016 or CP033092_2_12 or CP033092_2_584

106. glycine transport in/out via proton symport, EC 2.A.3.1.-
   H+ [extracellular space] + Glycine [extracellular space] <-> H+ [cytosol] + Glycine [cytosol]
   Genes: CP033092_2_1514 or CP033092_2_1682 or CP033092_2_2385 or CP033092_2_3258 or CP033092_2_3398 or CP033092_2_3469 or CP033092_2_3660 or CP033092_2_3762 or CP033092_2_3976 or CP033092_2_4506 or CP033092_2_855 or CP033092_2_937
   MetaNetX MNXR100368

107. glycine transport in via sodium symport (periplasm)
   Na+ [extracellular space] + Glycine [extracellular space] <-> Glycine [cytosol] + Na+ [cytosol]
   Genes: CP033092_2_1514 or CP033092_2_1682 or CP033092_2_2385 or CP033092_2_3258 or CP033092_2_3398 or CP033092_2_3469 or CP033092_2_3660 or CP033092_2_3762 or CP033092_2_3976 or CP033092_2_4506 or CP033092_2_855 or CP033092_2_937

108. Myo-inositol transporter 1
   H+ [extracellular space] + L-Inositol [extracellular space] <-> H+ [cytosol] + L-Inositol [cytosol]

109. Na+/myo-inositol symporter (periplasm)
   Na+ [extracellular space] + L-Inositol [extracellular space] <-> L-Inositol [cytosol] + Na+ [cytosol]

110. potassium irreversible transport via proton symporter, EC 2.A.37.-.-
   H+ [cytosol] + K+ [extracellular space] <-> H+ [extracellular space] + K+ [cytosol]
   Genes: CP033092_2_1911 or CP033092_2_2621 or CP033092_2_2652 or CP033092_2_2657 or CP033092_2_3109 or CP033092_2_3469 or CP033092_2_371 or CP033092_2_3723 or CP033092_2_3724 or CP033092_2_3750 or CP033092_2_4231 or CP033092_2_433 or CP033092_2_4407 or CP033092_2_4433 or CP033092_2_4544
   MetaNetX MNXR100951

111. maltose transport via PEP:Pyr PTS
   Phosphoenolpyruvate [cytosol] + Maltose [extracellular space] -> Pyruvate [cytosol] + maltose-6-phosphate [cytosol]
   Genes: CP033092_2_2263 or CP033092_2_2782 or CP033092_2_3172 or CP033092_2_4468

112. D-mannose transport via PEP:Pyr PTS
   Phosphoenolpyruvate [cytosol] + D-Mannose [extracellular space] -> Pyruvate [cytosol] + D-mannose-6-phosphate [cytosol]
   Genes: CP033092_2_2075 or CP033092_2_2076 or CP033092_2_2077 or CP033092_2_4265 or CP033092_2_4569

113. D-mannose transport in via proton symport
   H+ [extracellular space] + D-Mannose [extracellular space] <-> H+ [cytosol] + D-Mannose [cytosol]
   Genes: CP033092_2_1004 or CP033092_2_855 or CP033092_2_937

114. mannitol transport via PEP:Pyr PTS
   Phosphoenolpyruvate [cytosol] + D-Mannitol [extracellular space] -> Pyruvate [cytosol] + D-mannitol-1-phosphate [cytosol]
   Genes: CP033092_2_109 or CP033092_2_864 or CP033092_2_865

115. Na(+)-transporting ATPase, EC 3.6.3.7, 7.2.2.1, 7.2.2.3
   H2O [cytosol] + ATP [cytosol] + Na+ [cytosol] -> Phosphate [cytosol] + H+ [cytosol] + ADP [cytosol] + Na+ [extracellular space]
   Genes: CP033092_2_3947 or CP033092_2_4557 or CP033092_2_4559
   MetaNetX MNXR101802

116. propionate transp or t in via proton symp or t, EC 2.A.20.-.-
   H+ [extracellular space] + Propionate [extracellular space] <-> H+ [cytosol] + Propionate [cytosol]

117. Na+/Propionate symporter (periplasm)
   Na+ [extracellular space] + Propionate [extracellular space] <-> Propionate [cytosol] + Na+ [cytosol]

118. Raffinose transport in via proton symport
   H+ [extracellular space] + Melitose [extracellular space] <-> H+ [cytosol] + Melitose [cytosol]
   Genes: CP033092_2_3442

119. Raffinose fructohydrolase, EC 3.2.1.26, 3.2.1.48
   H2O + Melitose -> D-Fructose + Melibiose  (cytosol)
   KEGG R02410, R06100; MetaNetX MNXR103420

120. D-fructose transport in via proton symport
   H+ [extracellular space] + D-Fructose [extracellular space] <-> H+ [cytosol] + D-Fructose [cytosol]

121. melibiose transport in via symport
   H+ [extracellular space] + Melibiose [extracellular space] <-> H+ [cytosol] + Melibiose [cytosol]
   Genes: CP033092_2_2325 or CP033092_2_3442
   MetaNetX MNXR101460

122. melibiose transport in via antiport (periplasm)
   Melibiose [cytosol] + H+ [extracellular space] -> H+ [cytosol] + Melibiose [extracellular space]
   Genes: CP033092_2_2325 or CP033092_2_3442

123. L-rhamnose transport via proton symport
   H+ [extracellular space] + L-Rhamnose [extracellular space] <-> H+ [cytosol] + L-Rhamnose [cytosol]
   Genes: CP033092_2_4380
   MetaNetX MNXR104041

124. salicin transport via PEP:Pyr PTS
   Phosphoenolpyruvate [cytosol] + Salicin [extracellular space] -> Pyruvate [cytosol] + Salicin-6P [cytosol]
   Genes: CP033092_2_1089

125. D-sorbitol transport in via proton symport
   H+ [extracellular space] + Sorbitol [extracellular space] <-> H+ [cytosol] + Sorbitol [cytosol]
   Genes: CP033092_2_855 or CP033092_2_937

126. D-serine transport via proton symport, EC 2.A.3.1.-
   H+ [extracellular space] + D-Serine [extracellular space] <-> H+ [cytosol] + D-Serine [cytosol]
   Genes: CP033092_2_2385 or CP033092_2_3258 or CP033092_2_3398 or CP033092_2_3660 or CP033092_2_3976 or CP033092_2_4506
   MetaNetX MNXR97798

127. sucrose transport via PEP:Pyr PTS
   Phosphoenolpyruvate [cytosol] + Sucrose [extracellular space] -> Pyruvate [cytosol] + 6-Phosphosucrose [cytosol]
   Genes: CP033092_2_3949 or CP033092_2_4569

128. L-tryptophan transport in via proton symport, EC 2.A.3.1.-
   H+ [extracellular space] + L-Tryptophan [extracellular space] <-> H+ [cytosol] + L-Tryptophan [cytosol]
   Genes: CP033092_2_1140 or CP033092_2_1682 or CP033092_2_1990 or CP033092_2_2369 or CP033092_2_2385 or CP033092_2_3258 or CP033092_2_3398 or CP033092_2_3660 or CP033092_2_3976 or CP033092_2_4506 or CP033092_2_4581 or CP033092_2_554
   MetaNetX MNXR104950

129. D-galacturonate transport via proton symport, reversible, EC 2.A.1.14.-
   H+ [extracellular space] + D-Galacturonate [extracellular space] <-> H+ [cytosol] + D-Galacturonate [cytosol]
   Genes: CP033092_2_3985 or CP033092_2_610

130. Xanthosine transport via proton symport
   H+ [extracellular space] + Xanthosine [extracellular space] <-> H+ [cytosol] + Xanthosine [cytosol]
   Genes: CP033092_2_1397 or CP033092_2_834
   MetaNetX MNXR105246

131. 2-dehydro-3-deoxy-D-gluconate transport via proton symport, reversible
   H+ [extracellular space] + 2-keto-3-deoxygluconate [extracellular space] <-> H+ [cytosol] + 2-keto-3-deoxygluconate [cytosol]
   Genes: CP033092_2_4378
   MetaNetX MNXR97214

132. allantoin transport in via proton symport
   H+ [extracellular space] + Allantoin [extracellular space] <-> H+ [cytosol] + Allantoin [cytosol]

133. Butyrate transport via proton symport, reversible
   H+ [extracellular space] + Butyrate [extracellular space] <-> H+ [cytosol] + Butyrate [cytosol]
   Genes: CP033092_2_1615

134. L-fucose transport via proton symport
   H+ [extracellular space] + L-Fucose [extracellular space] <-> H+ [cytosol] + L-Fucose [cytosol]
   Genes: CP033092_2_1004

135. L-alanine transport via ABC system (periplasm), EC 3.6.3.22
   H2O [cytosol] + ATP [cytosol] + L-Alanine [extracellular space] -> Phosphate [cytosol] + H+ [cytosol] + ADP [cytosol] + L-Alanine [cytosol]
   Genes: CP033092_2_1535 or CP033092_2_1983 or CP033092_2_263 or CP033092_2_264 or CP033092_2_266 or CP033092_2_267 or CP033092_2_3052 or CP033092_2_3188 or CP033092_2_446

136. Chloride/proton antiport
   H+ [cytosol] + 2 Cl- [extracellular space] <-> 2 Cl- [cytosol] + H+ [extracellular space]
   Genes: CP033092_2_1406
   MetaNetX MNXR96796

137. L-carnitine outward transport (H+ antiport)
   H+ [extracellular space] + Carnitine [extracellular space] <-> H+ [cytosol] + Carnitine [cytosol]
   Genes: CP033092_2_3730

138. transport of l-carnitine [extraorganism-cytosol](secondary symport)
   H+ [extracellular space] + Carnitine [periplasm] <-> H+ [cytosol] + Carnitine [cytosol]
   Genes: CP033092_2_3730

139. D-lactate transport via proton symport (periplasm)
   H+ [extracellular space] + D-Lactate [extracellular space] <-> H+ [cytosol] + D-Lactate [cytosol]
   Genes: CP033092_2_101 or CP033092_2_744
   MetaNetX MNXR97838

140. transport of d-lactate [extraorganism-cytosol](secondary symport)
   H+ [extracellular space] + D-Lactate [periplasm] <-> H+ [cytosol] + D-Lactate [cytosol]
   Genes: CP033092_2_101 or CP033092_2_744

141. Fructose transport via PEP:Pyr PTS (f6p generating) (periplasm)
   Phosphoenolpyruvate [cytosol] + D-Fructose [extracellular space] -> Pyruvate [cytosol] + D-fructose-6-phosphate [cytosol]
   Genes: CP033092_2_1386 or CP033092_2_1412 or CP033092_2_1670 or CP033092_2_1672 or CP033092_2_2075 or CP033092_2_2076 or CP033092_2_2077 or CP033092_2_4265 or CP033092_2_4331 or CP033092_2_4335 or CP033092_2_4336 or CP033092_2_4569 or CP033092_2_950

142. D-galactonate transport via proton symport (periplasm)
   H+ [extracellular space] + D-Galactonate [extracellular space] <-> H+ [cytosol] + D-Galactonate [cytosol]
   Genes: CP033092_2_1016 or CP033092_2_12 or CP033092_2_123 or CP033092_2_584 or CP033092_2_691
   MetaNetX MNXR99960

143. hydrogen peroxide transport via diffusion (external)
   H2O2 [cytosol] <-> H2O2 [extracellular space]
   Genes: CP033092_2_1623 or CP033092_2_1936 or CP033092_2_1968 or CP033092_2_2434 or CP033092_2_2718 or CP033092_2_2930 or CP033092_2_3511
   MetaNetX MNXR98640

144. Mercury (Hg+2) ABC transporter (periplasm)
   H2O [cytosol] + ATP [cytosol] + Hg2+ [cytosol] -> Phosphate [cytosol] + H+ [cytosol] + ADP [cytosol] + Hg2+ [extracellular space]
   Genes: CP033092_2_246 or CP033092_2_3314

145. mercury (Hg+2) transport out via proton antiport (periplasm)
   Hg2+ [cytosol] + H+ [extracellular space] <-> H+ [cytosol] + Hg2+ [extracellular space]
   Genes: CP033092_2_4373

146. L-idonate transport via proton symport, reversible (periplasm), EC 3.6.3.-
   H+ [extracellular space] + L-Idonate [extracellular space] <-> H+ [cytosol] + L-Idonate [cytosol]
   Genes: CP033092_2_1062 or CP033092_2_1430 or CP033092_2_283 or CP033092_2_311 or CP033092_2_3852 or CP033092_2_3880
   MetaNetX MNXR100803

147. K(+)-importing ATPase, EC 3.6.3.10, 3.6.3.12, 7.2.2.d
   H2O [cytosol] + ATP [cytosol] + K+ [extracellular space] -> Phosphate [cytosol] + H+ [cytosol] + ADP [cytosol] + K+ [cytosol]
   Genes: CP033092_2_1080 or CP033092_2_1081 or CP033092_2_1082 or CP033092_2_1084 or CP033092_2_3146 or CP033092_2_3147 or CP033092_2_3148 or CP033092_2_3947
   MetaNetX MNXR100657

148. maltotetraose transport via ABC system (periplasm), EC 3.6.3.18, 7.5.2.1
   H2O [cytosol] + ATP [cytosol] + Maltotetraose [extracellular space] -> Phosphate [cytosol] + H+ [cytosol] + ADP [cytosol] + Maltotetraose [cytosol]
   Genes: CP033092_2_1381 or CP033092_2_2463 or CP033092_2_271 or CP033092_2_2757 or CP033092_2_3007 or CP033092_2_4246 or CP033092_2_4247 or CP033092_2_4248
   MetaNetX MNXR101360

149. Mg2+-importing ATPase, EC 3.6.3.2, 7.2.2.m
   H2O [cytosol] + ATP [cytosol] + Mg [extracellular space] -> Phosphate [cytosol] + H+ [cytosol] + ADP [cytosol] + Mg [cytosol]
   Genes: CP033092_2_3947
   MetaNetX MNXR101505

150. D-sorbitol transport via PEP:Pyr PTS (periplasm)
   Phosphoenolpyruvate [cytosol] + Sorbitol [extracellular space] -> Pyruvate [cytosol] + Sorbitol 6-phosphate [cytosol]
   Genes: CP033092_2_1100 or CP033092_2_1101 or CP033092_2_1102

151. sucrose transport in via proton symport
   H+ [extracellular space] + Sucrose [extracellular space] <-> H+ [cytosol] + Sucrose [cytosol]
   Genes: CP033092_2_3442
   MetaNetX MNXR104640

152. sucrose:phosphate alpha-D-glucosyltransferase, EC 2.4.1.7
   Phosphate + Sucrose -> Glucose-1-phosphate + D-Fructose  (cytosol)
   KEGG R00803, R06034; MetaNetX MNXR106694

153. maltose transport in via proton symport
   Maltose [extracellular space] + H+ [extracellular space] <-> H+ [cytosol] + Maltose [cytosol]
   Genes: CP033092_2_1657 or CP033092_2_1669 or CP033092_2_2396 or CP033092_2_2463 or CP033092_2_271 or CP033092_2_2757 or CP033092_2_3033 or CP033092_2_3442 or CP033092_2_4246 or CP033092_2_4247 or CP033092_2_4248 or CP033092_2_4249
   MetaNetX MNXR101365

154. Lead (Pb+2) ABC transporter
   H2O [cytosol] + ATP [cytosol] + Pb [cytosol] -> Phosphate [cytosol] + H+ [cytosol] + ADP [cytosol] + Pb [extracellular space]
   Genes: CP033092_2_246 or CP033092_2_3314

155. H+/K+ gastric/non-gastric P-ATPase and ABC ATPase
   H2O [cytosol] + ATP [cytosol] + K+ [extracellular space] -> Phosphate [cytosol] + ADP [cytosol] + H+ [extracellular space] + K+ [cytosol]
   Genes: CP033092_2_1080 or CP033092_2_1081 or CP033092_2_1082 or CP033092_2_1084 or CP033092_2_3146 or CP033092_2_3147 or CP033092_2_3148 or CP033092_2_3947
   MetaNetX MNXR100657

156. ydroxyphenylacetate transport in via proton symporter
   H+ [extracellular space] + 4-Hydroxyphenylacetate [extracellular space] <-> H+ [cytosol] + 4-Hydroxyphenylacetate [cytosol]
   Genes: CP033092_2_4199

157. Na+/K+-exchanging ATPase
   H2O [cytosol] + ATP [cytosol] + Na+ [cytosol] + K+ [extracellular space] -> Phosphate [cytosol] + H+ [cytosol] + ADP [cytosol] + Na+ [extracellular space] + K+ [cytosol]
   Genes: CP033092_2_1080 or CP033092_2_1081 or CP033092_2_1082 or CP033092_2_1084 or CP033092_2_3146 or CP033092_2_3147 or CP033092_2_3148 or CP033092_2_3947

158. potassium sodium antiporter
   Na+ [extracellular space] + K+ [cytosol] <-> Na+ [cytosol] + K+ [extracellular space]
   Genes: CP033092_2_1911 or CP033092_2_2621 or CP033092_2_2652 or CP033092_2_2657 or CP033092_2_3109 or CP033092_2_3469 or CP033092_2_371 or CP033092_2_3723 or CP033092_2_3724 or CP033092_2_3750 or CP033092_2_4231 or CP033092_2_433 or CP033092_2_4407 or CP033092_2_4433 or CP033092_2_4544
   MetaNetX MNXR101907

159. L-arabinose transport via ABC system
   H2O [cytosol] + ATP [cytosol] + D-Arabinose [extracellular space] -> Phosphate [cytosol] + H+ [cytosol] + ADP [cytosol] + D-Arabinose [cytosol]
   Genes: CP033092_2_1279 or CP033092_2_135 or CP033092_2_1689 or CP033092_2_1996 or CP033092_2_1997 or CP033092_2_1998 or CP033092_2_2396 or CP033092_2_3457 or CP033092_2_3958 or CP033092_2_3959 or CP033092_2_3961 or CP033092_2_4171 or CP033092_2_4542

160. D-Arabinose transport via proton symport
   H+ [extracellular space] + D-Arabinose [extracellular space] <-> H+ [cytosol] + D-Arabinose [cytosol]
   Genes: CP033092_2_1519 or CP033092_2_1580 or CP033092_2_1581 or CP033092_2_1669 or CP033092_2_1804 or CP033092_2_182 or CP033092_2_2288 or CP033092_2_2313 or CP033092_2_2325 or CP033092_2_242 or CP033092_2_3240 or CP033092_2_3404 or CP033092_2_4148 or CP033092_2_4317 or CP033092_2_4537 or CP033092_2_855 or CP033092_2_937

161. CoA transporter
   CoA [extracellular space] <-> CoA [cytosol]

162. ATP phosphohydrolase (polar-amino-acid-importing), EC 3.6.3.21
   H2O [cytosol] + ATP [cytosol] + Glycine [extracellular space] -> Phosphate [cytosol] + H+ [cytosol] + ADP [cytosol] + Glycine [cytosol]
   Genes: CP033092_2_1124 or CP033092_2_1708

163. ATP phosphohydrolase (polar-amino-acid-importing), EC 3.6.3.21
   H2O [cytosol] + ATP [cytosol] + L-Serine [extracellular space] -> Phosphate [cytosol] + H+ [cytosol] + ADP [cytosol] + L-Serine [cytosol]
   Genes: CP033092_2_1535 or CP033092_2_1983 or CP033092_2_263 or CP033092_2_264 or CP033092_2_266 or CP033092_2_267 or CP033092_2_3052 or CP033092_2_3188 or CP033092_2_446 or CP033092_2_447 or CP033092_2_448 or CP033092_2_449

164. rxn11140
   H2O [cytosol] + ATP [cytosol] + Maltodextrin [extracellular space] -> Phosphate [cytosol] + H+ [cytosol] + ADP [cytosol] + Maltodextrin [cytosol]
   Genes: CP033092_2_2396 or CP033092_2_2463 or CP033092_2_271 or CP033092_2_2757 or CP033092_2_3007 or CP033092_2_4246

165. rxn11334
   H+ [extracellular space] + Nicotinamide [extracellular space] <-> H+ [cytosol] + Nicotinamide [cytosol]
   Genes: CP033092_2_2281 or CP033092_2_2282 or CP033092_2_3782

166. transport of lactate [extraorganism-cytosol](secondary symport)
   H+ [extracellular space] + L-Lactate [periplasm] <-> H+ [cytosol] + L-Lactate [cytosol]
   Genes: CP033092_2_101 or CP033092_2_744

167. L-lactate reversible transport via proton symport
   H+ [extracellular space] + L-Lactate [extracellular space] <-> H+ [cytosol] + L-Lactate [cytosol]
   Genes: CP033092_2_101 or CP033092_2_744
   MetaNetX MNXR101277

168. L-lactate transport out via proton antiport
   L-Lactate [cytosol] + H+ [extracellular space] -> H+ [cytosol] + L-Lactate [extracellular space]
   Genes: CP033092_2_101 or CP033092_2_744

169. transport of fumarate [extraorganism-cytosol](secondary symport)
   H+ [extracellular space] + Fumarate [periplasm] <-> H+ [cytosol] + Fumarate [cytosol]
   Genes: CP033092_2_123 or CP033092_2_177 or CP033092_2_2288 or CP033092_2_2632 or CP033092_2_3807 or CP033092_2_3808 or CP033092_2_4052 or CP033092_2_4136 or CP033092_2_4189 or CP033092_2_691

170. Transport of dicarboxylates, extracellular, EC 2.A.56.-.-
   2 H+ [extracellular space] + Fumarate [extracellular space] <-> 2 H+ [cytosol] + Fumarate [cytosol]
   Genes: CP033092_2_123 or CP033092_2_177 or CP033092_2_2288 or CP033092_2_2632 or CP033092_2_3807 or CP033092_2_3808 or CP033092_2_4052 or CP033092_2_4136 or CP033092_2_4189 or CP033092_2_691

171. FUMt3
   Fumarate [cytosol] + H+ [extracellular space] -> H+ [cytosol] + Fumarate [extracellular space]
   Genes: CP033092_2_123 or CP033092_2_177 or CP033092_2_2288 or CP033092_2_2632 or CP033092_2_3807 or CP033092_2_3808 or CP033092_2_4052 or CP033092_2_4136 or CP033092_2_4189 or CP033092_2_691

172. transport of no3- [extraorganism-cytosol](secondary symport)
   H+ [extracellular space] + Nitrate [periplasm] <-> H+ [cytosol] + Nitrate [cytosol]
   Genes: CP033092_2_2370 or CP033092_2_2613 or CP033092_2_3613

173. nitrate transport in via proton symport
   Nitrate [extracellular space] + H+ [extracellular space] <-> H+ [cytosol] + Nitrate [cytosol]
   Genes: CP033092_2_2370 or CP033092_2_2613 or CP033092_2_3613

174. NO3t3
   Nitrate [cytosol] + H+ [extracellular space] -> H+ [cytosol] + Nitrate [extracellular space]
   Genes: CP033092_2_2370 or CP033092_2_2613 or CP033092_2_3613

175. nitrate-transporting ATPase, EC 3.6.3.26, 7.3.2.e
   H2O [cytosol] + ATP [cytosol] + Nitrate [extracellular space] -> Phosphate [cytosol] + H+ [cytosol] + ADP [cytosol] + Nitrate [cytosol]
   Genes: CP033092_2_1633 or CP033092_2_1636
   MetaNetX MNXR101991

176. transport of p-hydroxybenzoate [extraorganism-cytosol](secondary symport)
   H+ [extracellular space] + 4-Hydroxybenzoate [periplasm] <-> H+ [cytosol] + 4-Hydroxybenzoate [cytosol]
   Genes: CP033092_2_485

177. 4-Hydroxybenzoate transport via proton symport
   H+ [extracellular space] + 4-Hydroxybenzoate [extracellular space] <-> H+ [cytosol] + 4-Hydroxybenzoate [cytosol]
   Genes: CP033092_2_485

178. transport of benzoate [periplasm-cytosol](secondary symport) irreversible
   H+ [extracellular space] + Benzoate [extracellular space] <-> H+ [cytosol] + Benzoate [cytosol]
   Genes: CP033092_2_177 or CP033092_2_2402 or CP033092_2_4189

179. transport of l-tyrosine [extraorganism-cytosol](secondary symport)
   H+ [extracellular space] + L-Tyrosine [periplasm] <-> H+ [cytosol] + L-Tyrosine [cytosol]
   Genes: CP033092_2_1140 or CP033092_2_1682 or CP033092_2_1990 or CP033092_2_2369 or CP033092_2_2385 or CP033092_2_3258 or CP033092_2_3398 or CP033092_2_3660 or CP033092_2_3976 or CP033092_2_4506 or CP033092_2_554

180. TYRt6, EC 2.A.3.1.-
   H+ [extracellular space] + L-Tyrosine [extracellular space] <-> H+ [cytosol] + L-Tyrosine [cytosol]
   Genes: CP033092_2_1140 or CP033092_2_1682 or CP033092_2_1990 or CP033092_2_2369 or CP033092_2_2385 or CP033092_2_3258 or CP033092_2_3398 or CP033092_2_3660 or CP033092_2_3976 or CP033092_2_4506 or CP033092_2_554
   MetaNetX MNXR105003

181. L-tyrosine transport in via proton antiport (vacuolar)
   L-Tyrosine [cytosol] + H+ [extracellular space] -> H+ [cytosol] + L-Tyrosine [extracellular space]
   Genes: CP033092_2_1140 or CP033092_2_1682 or CP033092_2_1990 or CP033092_2_2369 or CP033092_2_2385 or CP033092_2_3258 or CP033092_2_3398 or CP033092_2_3660 or CP033092_2_3976 or CP033092_2_4506 or CP033092_2_554

182. transport of fe+2 [extraorganism-cytosol](secondary symport)
   H+ [extracellular space] + Fe2+ [periplasm] -> H+ [cytosol] + Fe2+ [cytosol]
   Genes: CP033092_2_2857 or CP033092_2_2858 or CP033092_2_4373 or CP033092_2_659

183. Transport of Fe2+
   H+ [extracellular space] + Fe2+ [extracellular space] <-> H+ [cytosol] + Fe2+ [cytosol]
   Genes: CP033092_2_2857 or CP033092_2_2858 or CP033092_2_4373 or CP033092_2_659
   MetaNetX MNXR99501

184. iron (Fe+2) transport out via proton antiport (periplasm)
   Fe2+ [cytosol] + H+ [extracellular space] -> H+ [cytosol] + Fe2+ [extracellular space]
   Genes: CP033092_2_2857 or CP033092_2_2858 or CP033092_2_4373 or CP033092_2_659
   MetaNetX MNXR99506

185. iron (II) transport via ABC system
   H2O [cytosol] + ATP [cytosol] + Fe2+ [extracellular space] -> Phosphate [cytosol] + H+ [cytosol] + Fe2+ [cytosol] + ADP [cytosol]
   Genes: CP033092_2_1074 or CP033092_2_1082 or CP033092_2_1558 or CP033092_2_1559 or CP033092_2_1560 or CP033092_2_2255 or CP033092_2_246 or CP033092_2_3130 or CP033092_2_3243 or CP033092_2_3303 or CP033092_2_3304 or CP033092_2_3314 or CP033092_2_3617 or CP033092_2_3917 or CP033092_2_3918 or CP033092_2_3919 or CP033092_2_3920 or CP033092_2_4034 or CP033092_2_4154 or CP033092_2_4155 or CP033092_2_673

186. Glycerol transport via proton symport
   H+ [extracellular space] + Glycerol [extracellular space] -> H+ [cytosol] + Glycerol [cytosol]
   Genes: CP033092_2_1600 or CP033092_2_31 or CP033092_2_805

187. Xylitol transport via proton symport
   H+ [extracellular space] + Xylitol [extracellular space] <-> H+ [cytosol] + Xylitol [cytosol]
   Genes: CP033092_2_855 or CP033092_2_937

188. Itaconate transport via proton symport
   2 H+ [extracellular space] + Itaconate [extracellular space] <-> 2 H+ [cytosol] + Itaconate [cytosol]
   Genes: CP033092_2_123 or CP033092_2_177 or CP033092_2_4189 or CP033092_2_691

189. Mannitol transport via proton symport
   H+ [extracellular space] + D-Mannitol [extracellular space] <-> H+ [cytosol] + D-Mannitol [cytosol]
   Genes: CP033092_2_855 or CP033092_2_937

190. Agmatine transport via proton antiport
   Agmatine [cytosol] + 2 H+ [extracellular space] -> 2 H+ [cytosol] + Agmatine [extracellular space]
   Genes: CP033092_2_3152 or CP033092_2_4126 or CP033092_2_4143

191. Cellobiose transport via proton symport
   H+ [extracellular space] + CELB [extracellular space] <-> H+ [cytosol] + CELB [cytosol]
   Genes: CP033092_2_1669 or CP033092_2_2268 or CP033092_2_42

192. NADP transporter
   NADP [cytosol] <-> NADP [extracellular space]
   Genes: CP033092_2_2281 or CP033092_2_2282

193. Taurcholate via ABC system (vacuolar)
   H2O [cytosol] + ATP [cytosol] + Taurocholate [extracellular space] -> Phosphate [cytosol] + H+ [cytosol] + ADP [cytosol] + Taurocholate [cytosol]
   Genes: CP033091_2_24

194. NADH-Ubiquinone Oxidoreductase (Na+ translocating)
   H+ [cytosol] + NADH [cytosol] + 2 Na+ [cytosol] + Ubiquinone-8 [cytosol] -> NAD [cytosol] + 2 Na+ [extracellular space] + Ubiquinol-8 [cytosol]
   Genes: CP033092_2_123 or CP033092_2_1239 or CP033092_2_177 or CP033092_2_182 or CP033092_2_1911 or CP033092_2_2221 or CP033092_2_2621 or CP033092_2_2657 or CP033092_2_2860 or CP033092_2_3219 or CP033092_2_3399 or CP033092_2_3469 or CP033092_2_3750 or CP033092_2_4148 or CP033092_2_4407 or CP033092_2_4433 or CP033092_2_54 or CP033092_2_637 or CP033092_2_691

195. 4-Aminobutyrate transport via ABC system
   H2O [cytosol] + ATP [cytosol] + GABA [extracellular space] -> Phosphate [cytosol] + H+ [cytosol] + ADP [cytosol] + GABA [cytosol]
   Genes: CP033092_2_2396 or CP033092_2_2463 or CP033092_2_261 or CP033092_2_263 or CP033092_2_271 or CP033092_2_2757 or CP033092_2_3007 or CP033092_2_4246

196. D-mannose transport via ABC system
   H2O [cytosol] + ATP [cytosol] + D-Mannose [extracellular space] -> Phosphate [cytosol] + H+ [cytosol] + ADP [cytosol] + D-Mannose [cytosol]
   Genes: CP033092_2_161 or CP033092_2_1657 or CP033092_2_2484 or CP033092_2_2592 or CP033092_2_2594 or CP033092_2_271 or CP033092_2_3007 or CP033092_2_4246

197. D-mannitol transport via ABC system
   H2O [cytosol] + ATP [cytosol] + D-Mannitol [extracellular space] -> Phosphate [cytosol] + H+ [cytosol] + ADP [cytosol] + D-Mannitol [cytosol]
   Genes: CP033092_2_2396 or CP033092_2_2463 or CP033092_2_271 or CP033092_2_2757 or CP033092_2_4246

198. Deoxycholate transporter
   H+ [cytosol] + Deoxycholate [cytosol] <-> H+ [extracellular space] + Deoxycholate [extracellular space]
   Genes: CP033092_2_1116 or CP033092_2_1117 or CP033092_2_1344 or CP033092_2_1427 or CP033092_2_1428 or CP033092_2_1804 or CP033092_2_1805 or CP033092_2_1806 or CP033092_2_192 or CP033092_2_2221 or CP033092_2_2488 or CP033092_2_3339 or CP033092_2_452

199. N acetylgalactosamine via PTS
   H+ [cytosol] + Phosphoenolpyruvate [cytosol] + N-Acetyl-D-chondrosamine [extracellular space] -> Pyruvate [cytosol] + N-Acetyl-D-galactosamine 6-phosphate [cytosol]
   Genes: CP033092_2_579

200. putative sulfoquinovose transporter
   H+ [extracellular space] + 6-deoxy-6-sulfo-D-glucopyranose [extracellular space] <-> H+ [cytosol] + 6-deoxy-6-sulfo-D-glucopyranose [cytosol]
   Genes: CP033092_2_2268

201. DHPS transporter
   H+ [extracellular space] + (S)-2,3-Dihydroxypropane-1-sulfonate-e0 [extracellular space] <-> H+ [cytosol] + 2,3-Dihydroxypropane-1-sulfonate [cytosol]
   Genes: CP033092_2_2268

202. H2Ot5
   H2O [extracellular space] <-> H2O [cytosol]
   MetaNetX MNXR98641

203. CO2 transporter via diffusion
   CO2 [extracellular space] <-> CO2 [cytosol]
   MetaNetX MNXR96810

204. O2 transport via diffusion
   O2 [extracellular space] <-> O2 [cytosol]
   MetaNetX MNXR102090

205. 5-Methylthio-D-ribose transport in/out via proton symport
   H+ [extracellular space] + 5-Methylthio-D-ribose [extracellular space] <-> H+ [cytosol] + 5-Methylthio-D-ribose [cytosol]

206. Urea transport via facilitate diffusion
   Urea [extracellular space] <-> Urea [cytosol]
   MetaNetX MNXR105156

207. (R)-Propane-1,2-diol transport via diffusion (extracellular to periplasm)
   (R)-1,2-Propanediol [cytosol] <-> (R)-1,2-Propanediol [extracellular space]
   MetaNetX MNXR94683

208. (S)-Propane-1,2-diol transport via diffusion (extracellular to periplasm)
   1,2-Propanediol [cytosol] <-> 1,2-Propanediol [extracellular space]

209. acetaldehyde transport via diffusion (extracellular to periplasm)
   Acetaldehyde [cytosol] <-> Acetaldehyde [extracellular space]

210. Cyanide transport via diffusion (extracellular to periplasm)
   HCN [cytosol] <-> HCN [extracellular space]

211. Dimethyl sulfoxide transport via diffusion (extracellular to periplasm)
   DMSO [cytosol] <-> DMSO [extracellular space]
   MetaNetX MNXR97533

212. Dimethyl sulfide transport via diffusion (extracellular to periplasm)
   Methyl sulfide [cytosol] <-> Methyl sulfide [extracellular space]

213. ethanol transport via diffusion (extracellular to periplasm)
   Ethanol [cytosol] <-> Ethanol [extracellular space]
   MetaNetX MNXR97980

214. Glyceraldehyde transport via diffusion (extracellular to periplasm)
   D-Glyceraldehyde [cytosol] <-> D-Glyceraldehyde [extracellular space]

215. h2s transport (periplasm)
   H+ [cytosol] + H2S [cytosol] <-> H+ [extracellular space] + H2S [extracellular space]
   MetaNetX MNXR100494

216. hydrogen transport via diffusion (extracellular to periplasm)
   H2 [cytosol] <-> H2 [extracellular space]

217. Indole transport via diffusion (extracellular to periplasm)
   indol [cytosol] <-> indol [extracellular space]
   MetaNetX MNXR100836

218. molybdate transport via diffusion (extracellular to periplasm)
   Molybdate [cytosol] <-> Molybdate [extracellular space]

219. nitrious oxide transport via diffusion (extracellular to periplasm)
   Nitrous oxide [cytosol] <-> Nitrous oxide [extracellular space]

220. nitric oxide transport via diffusion (extracellular to periplasm)
   NO [cytosol] <-> NO [extracellular space]

221. propanal transport via diffusion (extracellular to periplasm)
   Propanal [cytosol] <-> Propanal [extracellular space]

222. Methanethiol Transport
   MTTL [extracellular space] <-> MTTL [cytosol]

223. Methane Transport
   Methane [extracellular space] <-> Methane [cytosol]
   MetaNetX MNXR96664

224. CO transporter via diffusion
   H+ [extracellular space] + CO [cytosol] <-> H+ [cytosol] + CO [extracellular space]
   MetaNetX MNXR96863

225. Methanol diffusion
   Methanol [extracellular space] <-> Methanol [cytosol]
   MetaNetX MNXR101464

226. methanol:NAD+ oxidoreductase, EC 1.1.1.244
   NAD + Methanol <-> H+ + NADH + Formaldehyde  (cytosol)
   KEGG R00605; MetaNetX MNXR95708

227. formaldehyde transport via diffusion (extracellular to periplasm)
   Formaldehyde [cytosol] <-> Formaldehyde [extracellular space]

228. Nitrogen exchange, diffusion
   N2 [extracellular space] <-> N2 [cytosol]

229. Ex16
   hn [extracellular space] <-> hn [cytosol]

230. TrnRxn_cpd03662
   n-Butanol [cytosol] <-> n-Butanol [extracellular space]

231. Acetone diffusion
   Acetone [cytosol] <-> Acetone [extracellular space]

232. rxn90023_c0
   1,3-Propanediol [cytosol] <-> 1,3-Propanediol [extracellular space]

233. skatole diffusion
   Skatole [extracellular space] <-> Skatole [cytosol]

234. Riboflavin permease
   Riboflavin [extracellular space] <-> Riboflavin [cytosol]

235. b-ketoacyl synthetase (Iso-C17:0)
   17 H+ + 12 NADPH + 6 Malonyl-CoA + Isovaleryl-CoA -> 5 H2O + 6 CO2 + 12 NADP + 7 CoA + fa11  (cytosol)

236. b-ketoacyl synthetase (Anteiso-C17:0)
   17 H+ + 12 NADPH + 6 Malonyl-CoA + 2-Methylbutyryl-CoA -> 5 H2O + 6 CO2 + 12 NADP + 7 CoA + fa12  (cytosol)